modelseedpy_model (C-CoMP-STC/GEM-mit1002): Propanoate metabolism
Organism: an organism or community that the file does not name
9 reactions and 14 genes.
The model file names no subsystems; reactions are grouped by the subsystem or pathway that their identifiers have in BiGG, VMH, KEGG or MetaCyc, so a group may be only a fragment of its pathway.

1. (2S,3R)-3-hydroxybutane-1,2,3-tricarboxylate pyruvate-lyase (succinate-forming) (rxn00289_c0), EC 4.1.3.30
   Methylisocitrate <-> Pyruvate + Succinate  (cytosol)
   Genes: 3023

2. glycerone-phosphate phosphate-lyase (methylglyoxal-forming) (rxn00748_c0), EC 4.2.3.3
   Glycerone-phosphate -> Phosphate + 2-Oxopropanal  (cytosol)
   Genes: 458 or 1799

3. aldose reductase (methylglyoxal) (rxn01832_c0), EC 1.1.1.-
   NADPH + H+ + 2-Oxopropanal <-> Acetol + NADP  (cytosol)
   Genes: 2377

4. Propionyladenylate:CoA propionyltransferase (rxn00675_c0), EC 6.2.1.1, 6.2.1.17
   Propionyladenylate + CoA -> AMP + H+ + Propionyl-CoA  (cytosol)
   Genes: 3404

5. propanoyl-CoA:oxaloacetate C-propanoyltransferase (thioester-hydrolysing, 1-carboxyethyl-forming) (rxn00679_c0), EC 2.3.3.5, 4.1.3.31
   H2O + Oxaloacetate + Propionyl-CoA -> 2-Methylcitrate + CoA + H+  (cytosol)
   Genes: 3024

6. propanoyl-CoA:phosphate propanoyltransferase (rxn00670_c0), EC 2.3.1.-, 2.3.1.222, 2.3.1.8
   Phosphate + Propionyl-CoA <-> Propionyl phosphate + CoA  (cytosol)
   Genes: 1421

7. Propanoate:CoA ligase (ADP-forming) (rxn00669_c0), EC 6.2.1.13
   Propionate + ATP + CoA -> ADP + Phosphate + Propionyl-CoA  (cytosol)
   Genes: 1410

8. (2S,3R)-3-Hydroxybutane-1,2,3-tricarboxylate hydro-lyase (rxn03061_c0), EC 4.2.1.99
   Methylisocitrate <-> cis-2-Methylaconitate + H2O  (cytosol)
   Genes: 362

9. Propane-1,3-diol:NAD+ 1-oxidoreductase (rxn01710_c0), EC 1.1.1.1, 1.1.1.202
   Propanal + NADH + H+ <-> Optal + NAD  (cytosol)
   Genes: 358 or 1446 or 1394 or 3149 or 616